A KEGG organism pathway
Organism: Streptococcus agalactiae A909 (serotype Ia) (Prokaryotes > Bacteria > Bacilli > Streptococcus)
Projected from a reference pathway through KEGG orthologs, so not all of it need apply to this organism.

Reaction sequence 1:
(1) D-Fructose 6-phosphate => D-Glucosamine 6-phosphate. L-Glutamine + D-Fructose 6-phosphate <=> L-Glutamate + D-Glucosamine 6-phosphate (R00768, EC 2.6.1.16). Catalysed by glutamine---fructose-6-phosphate transaminase (isomerizing): glmS (SAK_1040).
(2) D-Glucosamine 6-phosphate <=> alpha-D-Glucosamine 1-phosphate. alpha-D-Glucosamine 1-phosphate <=> D-Glucosamine 6-phosphate (R02060, EC 5.4.2.10). Catalysed by phosphoglucosamine mutase: glmM (SAK_1010).
(3) alpha-D-Glucosamine 1-phosphate => N-Acetyl-alpha-D-glucosamine 1-phosphate. Acetyl-CoA + alpha-D-Glucosamine 1-phosphate <=> CoA + N-Acetyl-alpha-D-glucosamine 1-phosphate (R05332, EC 2.3.1.157). Catalysed by bifunctional UDP-N-acetylglucosamine pyrophosphorylase / glucosamine-1-phosphate N-acetyltransferase: glmU (SAK_1561).
(4) N-Acetyl-alpha-D-glucosamine 1-phosphate => UDP-N-acetyl-alpha-D-glucosamine. UTP + N-Acetyl-alpha-D-glucosamine 1-phosphate <=> Diphosphate + UDP-N-acetyl-alpha-D-glucosamine (R00416, EC 2.7.7.23). Catalysed by bifunctional UDP-N-acetylglucosamine pyrophosphorylase / glucosamine-1-phosphate N-acetyltransferase: glmU.
(5) UDP-N-acetyl-alpha-D-glucosamine => UDP-N-acetyl-3-(1-carboxyvinyl)-D-glucosamine. Phosphoenolpyruvate + UDP-N-acetyl-alpha-D-glucosamine <=> UDP-N-acetyl-3-(1-carboxyvinyl)-D-glucosamine + Orthophosphate (R00660, EC 2.5.1.7). Catalysed by UDP-N-acetylglucosamine 1-carboxyvinyltransferase: murA (SAK_0966), murA (SAK_0989).
(6) UDP-N-acetyl-3-(1-carboxyvinyl)-D-glucosamine => UDP-N-acetylmuramate. UDP-N-acetylmuramate + NAD+ <=> UDP-N-acetyl-3-(1-carboxyvinyl)-D-glucosamine + NADH + H+ (R03191, EC 1.3.1.98). Catalysed by UDP-N-acetylmuramate dehydrogenase: murB (SAK_1197). Alternatively: UDP-N-acetylmuramate + NADP+ <=> UDP-N-acetyl-3-(1-carboxyvinyl)-D-glucosamine + NADPH + H+ (R03192, EC 1.3.1.98). Catalysed by UDP-N-acetylmuramate dehydrogenase: murB.

Reaction sequence 2:
(1) alpha-D-Glucose => alpha-D-Glucose 6-phosphate. ATP + alpha-D-Glucose <=> ADP + alpha-D-Glucose 6-phosphate (R01786, EC 2.7.1.2). Catalysed by glucokinase: SAK_0573.
(2) alpha-D-Glucose 6-phosphate <=> D-Glucose 1-phosphate. D-Glucose 1-phosphate <=> alpha-D-Glucose 6-phosphate (R00959, EC 5.4.2.2). Catalysed by phosphoglucomutase: SAK_0594, SAK_1155.
(3) D-Glucose 1-phosphate <=> UDP-glucose. UTP + D-Glucose 1-phosphate <=> Diphosphate + UDP-glucose (R00289, EC 2.7.7.9). Catalysed by UTP--glucose-1-phosphate uridylyltransferase: galU (SAK_0479).

Further reactions:
* D-Fructose 6-phosphate <=> D-Mannose 6-phosphate. D-Mannose 6-phosphate <=> D-Fructose 6-phosphate (R00772, EC 5.3.1.8). Catalysed by mannose-6-phosphate isomerase: manA (SAK_1700).
* alpha-D-Galactose 1-phosphate <=> UDP-alpha-D-galactose. UDP-glucose + alpha-D-Galactose 1-phosphate <=> D-Glucose 1-phosphate + UDP-alpha-D-galactose (R00955, EC 2.7.7.12). Catalysed by UDPglucose--hexose-1-phosphate uridylyltransferase: galT (SAK_0537).
* UDP-glucose <=> UDP-alpha-D-galactose (R00291, EC 5.1.3.2). Catalysed by UDP-glucose 4-epimerase: galE (SAK_0538), galE (SAK_1882).
* D-Glucosamine 6-phosphate => D-Fructose 6-phosphate. D-Glucosamine 6-phosphate + H2O <=> D-Fructose 6-phosphate + Ammonia (R00765, EC 3.5.99.6). Catalysed by glucosamine-6-phosphate deaminase: nagB (SAK_0924).
* N-Acetyl-D-mannosamine 6-phosphate <=> N-Acetyl-D-glucosamine 6-phosphate. N-Acetyl-D-glucosamine 6-phosphate <=> N-Acetyl-D-mannosamine 6-phosphate (R02087, EC 5.1.3.9). Catalysed by N-acylglucosamine-6-phosphate 2-epimerase: SAK_0066.
* N-Acetyl-D-glucosamine 6-phosphate => D-Glucosamine 6-phosphate. N-Acetyl-D-glucosamine 6-phosphate + H2O <=> D-Glucosamine 6-phosphate + Acetate (R02059, EC 3.5.1.25). Catalysed by N-acetylglucosamine-6-phosphate deacetylase: nagA (SAK_0338).
* Chitobiose => N-Acetyl-D-glucosamine. Chitobiose + H2O <=> 2 N-Acetyl-D-glucosamine (R00022, EC 3.2.1.52). Catalysed by beta-N-acetylhexosaminidase: SAK_0831.
* alpha-D-Glucose 6-phosphate <=> beta-D-Fructose 6-phosphate (R02740, EC 5.3.1.9). Catalysed by glucose-6-phosphate isomerase: pgi (SAK_0475).
* alpha-D-Glucose 6-phosphate <=> D-Fructose 6-phosphate (R13199, EC 5.3.1.9). Catalysed by glucose-6-phosphate isomerase: pgi.
* D-Glucose 1-phosphate <=> ADP-glucose. ATP + D-Glucose 1-phosphate <=> Diphosphate + ADP-glucose (R00948, EC 2.7.7.27). Catalysed by glucose-1-phosphate adenylyltransferase: glgC (SAK_0977), glgD (SAK_0978).
* D-Glucose 1-phosphate => dTDP-glucose. dTTP + D-Glucose 1-phosphate <=> Diphosphate + dTDP-glucose (R02328, EC 2.7.7.24). Catalysed by glucose-1-phosphate thymidylyltransferase: rfbA (SAK_1287).
* D-Mannose => D-Mannose 6-phosphate. Protein N(pi)-phospho-L-histidine + D-Mannose <=> Protein histidine + D-Mannose 6-phosphate (R02630, EC 2.7.1.191). Catalysed by mannose PTS system EIIA component: SAK_1911; mannose PTS system EIIAB component: SAK_0435; mannose PTS system EIIC component: SAK_0434; mannose PTS system EIID component: SAK_0433, SAK_1908.
* D-Fructose => D-Fructose 6-phosphate. ATP + D-Fructose <=> ADP + D-Fructose 6-phosphate (R00760, EC 2.7.1.4). Catalysed by fructokinase: scrK (SAK_1701).

This pathway is Amino sugar and nucleotide sugar metabolism - Streptococcus agalactiae A909 (serotype Ia).
KEGG pathway sak00520
Class: Metabolism > Glycan biosynthesis and metabolism

Modules complete in this genome:
* UDP-Glc biosynthesis, Glc => UDP-Glc (M00549)
* UDP-GlcNAc biosynthesis, prokaryotes, Fru-6P => UDP-GlcNAc (M00909)
* UDP-MurNAc biosynthesis, Fru-6P => UDP-MurNAc (M00995)
